One subsystem of azo_vine (PNNL-CompBio/CONCERTO), a genome-scale metabolic model of an organism or community that the file does not name: 332 reactions and 277 genes (part 1 of 3).

reaction | equation | compartment | EC | gene rule | PMID
NMN transport via NMN glycohydrolase (periplasm) | NMN [periplasm] + H2O [cytosol] -> H+ [cytosol] + Alpha-D-Ribose 5-phosphate [cytosol] + Nicotinamide [cytosol] | several | 3.2.2.14 | - | -
Pyruvate reversible transport via proton symport (periplasm) | Pyruvate [periplasm] + H+ [periplasm] <-> H+ [cytosol] + Pyruvate [cytosol] | several | - | - | -
Sucrose transport via PEP:Pyr  (periplasm) | Phosphoenolpyruvate [cytosol] + Sucrose [periplasm] -> Pyruvate [cytosol] + Sucrose 6-phosphate [cytosol] | several | - | Avin_12750 and Avin_12190 and Avin_12210 and Avin_12770 | -
Taurine transport via ABC system (periplasm) | ATP [cytosol] + H2O [cytosol] + Taurine [periplasm] -> H+ [cytosol] + ADP [cytosol] + Phosphate [cytosol] + Taurine [cytosol] | several | 3.6.3.36 | (Avin_21970 and Avin_21980 and Avin_21990) or (Avin_30880 and Avin_30910 and Avin_30900) or Avin_30920 | -
Thymidine transport in via proton symport (periplasm) | H+ [periplasm] + Thymidine [periplasm] -> H+ [cytosol] + Thymidine [cytosol] | several | - | Avin_17440 | -
2-oxoglutarate reversible transport via symport (periplasm) | H+ [periplasm] + 2-Oxoglutarate [periplasm] <-> H+ [cytosol] + 2-Oxoglutarate [cytosol] | several | - | Avin_18040 or Avin_24940 | -
D-xylose transport in via proton symport (periplasm) | H+ [periplasm] + D-Xylose [periplasm] -> H+ [cytosol] + D-Xylose [cytosol] | several | - | Avin_50070 | -
Thiamine transport via ABC system (periplasm) | ATP [cytosol] + H2O [cytosol] + Thiamin [periplasm] -> H+ [cytosol] + ADP [cytosol] + Phosphate [cytosol] + Thiamin [cytosol] | several | - | Avin_08090 or Avin_21610 or Avin_21980 | -
Trehalose transport via PEP:Pyr PTS (periplasm) | Phosphoenolpyruvate [cytosol] + Trehalose [periplasm] -> Alpha,alpha'-Trehalose 6-phosphate [cytosol] + Pyruvate [cytosol] | several | 2.7.1.69 | Avin_12750 and Avin_12190 and Avin_12210 and Avin_12770 | -
L-tryptophan reversible transport via proton symport (periplasm) | H+ [periplasm] + L-Tryptophan [periplasm] <-> H+ [cytosol] + L-Tryptophan [cytosol] | several | - | - | -
L-tyrosine reversible transport via proton symport (periplasm) | L-Tyrosine [periplasm] + H+ [periplasm] <-> H+ [cytosol] + L-Tyrosine [cytosol] | several | - | - | -
Uridine transport in via proton symport (periplasm) | Uridine [periplasm] + H+ [periplasm] -> H+ [cytosol] + Uridine [cytosol] | several | - | Avin_17440 | -
L-valine transport via ABC system (periplasm) | L-Valine [periplasm] + ATP [cytosol] + H2O [cytosol] -> H+ [cytosol] + ADP [cytosol] + Phosphate [cytosol] + L-Valine [cytosol] | several | - | Avin_19640 or (Avin_26120 and Avin_19630) or (Avin_26110 and Avin_19650) or (Avin_26140 and Avin_19620) or (Avin_26100 and Avin_19610) or Avin_26090 or Avin_43710 | -
Xanthosine transport via proton symport (periplasm) | H+ [periplasm] + Xanthosine [periplasm] <-> H+ [cytosol] + Xanthosine [cytosol] | several | - | - | -
D-xylose transport via ABC system (periplasm) | ATP [cytosol] + D-Xylose [periplasm] + H2O [cytosol] -> H+ [cytosol] + ADP [cytosol] + Phosphate [cytosol] + D-Xylose [cytosol] | several | - | Avin_04030 or Avin_37920 or Avin_49230 or Avin_50320 or Avin_51630 or (Avin_22090 and Avin_22100 and Avin_50300 and Avin_50310) | -
L-xylulose transport in via proton symport (periplasm) | H+ [periplasm] + L-Xylulose [periplasm] -> H+ [cytosol] + L-Xylulose [cytosol] | several | - | Avin_03630 or Avin_03640 or Avin_03650 or Avin_36100 | -
Cob(1)alamin transport via ABC system (periplasm) | ATP [cytosol] + H2O [cytosol] + Cob(I)alamin [periplasm] -> H+ [cytosol] + Cob(I)alamin [cytosol] + ADP [cytosol] + Phosphate [cytosol] | several | 3.6.3.33 | Avin_06810 and Avin_07860 and Avin_26440 and Avin_27480 | -
Acetoacetate transport via proton symport  (periplasm) | H+ [periplasm] + Acetoacetate [periplasm] <-> H+ [cytosol] + Acetoacetate [cytosol] | several | - | Avin_33780 | -
N-Acetyl-D-glucosamine transport via PEP:Pyr PTS  (periplasm) | Phosphoenolpyruvate [cytosol] + N-Acetyl-D-glucosamine [periplasm] -> N-Acetyl-D-glucosamine 6-phosphate [cytosol] + Pyruvate [cytosol] | several | - | Avin_12750 and Avin_12190 and Avin_12210 and Avin_12770 | -
N-acetyl-D-mannosamine transport via PTS  (periplasm) | Phosphoenolpyruvate [cytosol] + N-Acetyl-D-mannosamine [periplasm] -> N-Acetyl-D-mannosamine 6-phosphate [cytosol] + Pyruvate [cytosol] | several | - | Avin_12750 and Avin_12190 and Avin_12210 and Avin_12770 | -
N-acetylneuraminate proton symport (periplasm) | N-Acetylneuraminate [periplasm] + H+ [periplasm] -> H+ [cytosol] + N-Acetylneuraminate [cytosol] | several | - | Avin_03640 | -
L-arabinose transport via proton symport (periplasm) | H+ [periplasm] + L-Arabinose [periplasm] <-> H+ [cytosol] + L-Arabinose [cytosol] | several | - | Avin_41890 or Avin_20840 or Avin_27130 | -
M-diaminopimelic acid ABC transport (periplasm) | ATP [cytosol] + Meso-2,6-Diaminoheptanedioate [periplasm] + H2O [cytosol] -> H+ [cytosol] + ADP [cytosol] + Phosphate [cytosol] + Meso-2,6-Diaminoheptanedioate [cytosol] | several | - | - | -
CO2 transporter via diffusion (periplasm) | CO2 [periplasm] <-> CO2 [cytosol] | several | - | - | -
Dihydroxyacetone transport via facilitated diffusion (periplasm) | Dihydroxyacetone [periplasm] <-> Dihydroxyacetone [cytosol] | several | - | - | -
L-ascorbate transport via PEP:Pyr PTS (periplasm) | Phosphoenolpyruvate [cytosol] + L-Ascorbate [periplasm] -> L-ascorbate-6-phosphate [cytosol] + Pyruvate [cytosol] | several | - | (Avin_21450 or Avin_21460) and Avin_21470 and Avin_44520 | -
L-asparagine reversible transport via proton symport (periplasm) | H+ [periplasm] + L-Asparagine [periplasm] <-> H+ [cytosol] + L-Asparagine [cytosol] | several | - | - | -
L-aspartate transport via ABC system (periplasm) | ATP [cytosol] + L-Aspartate [periplasm] + H2O [cytosol] -> H+ [cytosol] + ADP [cytosol] + L-Aspartate [cytosol] + Phosphate [cytosol] | several | 3.6.3.21 | (Avin_07310 and Avin_07290) or (Avin_21470 and Avin_07320 and Avin_07300) | -
Succinate:aspartate antiporter (periplasm) | L-Aspartate [periplasm] + Succinate [cytosol] <-> Succinate [periplasm] + L-Aspartate [cytosol] | several | - | Avin_18020 or Avin_03680 or Avin_29000 | -
L-aspartate uptake via facillitated diffusion | L-Aspartate [periplasm] <-> L-Aspartate [cytosol] | several | - | Avin_24970 | -
Succinate transport via proton symport (2 H) (periplasm) | 2 H+ [periplasm] + Succinate [periplasm] -> 2 H+ [cytosol] + Succinate [cytosol] | several | - | Avin_09460 or Avin_31210 or Avin_33260 or Avin_49330 or Avin_24970 | -
Succinate:fumarate antiporter (periplasm) | Fumarate [periplasm] + Succinate [cytosol] <-> Succinate [periplasm] + Fumarate [cytosol] | several | - | Avin_17120 or Avin_03630 or Avin_03650 or Avin_03680 or Avin_18010 or Avin_18040 | -
Fumarate transport via diffusion in (periplasm) | Fumarate [periplasm] <-> Fumarate [cytosol] | several | - | Avin_24970 | -
Tartrate/succinate antiporter (periplasm) | L-tartrate [periplasm] + Succinate [cytosol] <-> L-tartrate [cytosol] + Succinate [periplasm] | several | - | - | -
Succinate:malate antiporter (periplasm) | L-Malate [periplasm] + Succinate [cytosol] <-> Succinate [periplasm] + L-Malate [cytosol] | several | - | Avin_18020 or Avin_03680 or Avin_29000 | -
Succinate:D-tartrate antiporter (periplasm) | Succinate [cytosol] + D-tartrate [periplasm] <-> Succinate [periplasm] + D-tartrate [cytosol] | several | - | Avin_18020 or Avin_03680 or Avin_29000 | -
Citrate transport via succinate antiport (periplasm) | Citrate [periplasm] + Succinate [cytosol] -> Succinate [periplasm] + Citrate [cytosol] | several | - | Avin_17120 and Avin_49590 | -
Citrate transport out via proton antiport (periplasm) | H+ [periplasm] + Citrate [cytosol] -> H+ [cytosol] + Citrate [periplasm] | several | - | - | -
L-aspartate transport in via proton symport (periplasm) | H+ [periplasm] + L-Aspartate [periplasm] -> H+ [cytosol] + L-Aspartate [cytosol] | several | - | Avin_09460 or Avin_31210 or Avin_33260 or Avin_49330 | -
D-galactarte transport via proton symport, reversible (periplasm) | H+ [periplasm] + D-Galactarate [periplasm] <-> H+ [cytosol] + D-Galactarate [cytosol] | several | - | Avin_05240 or Avin_05240 | -
D-galactose transport in via proton symport (periplasm) | H+ [periplasm] + D-Galactose [periplasm] -> H+ [cytosol] + D-Galactose [cytosol] | several | - | Avin_03600 or Avin_04150 or Avin_17660 | -
D-sorbitol transport via PEP:Pyr PTS (periplasm) | Phosphoenolpyruvate [cytosol] + D-Sorbitol [periplasm] -> D-Sorbitol 6-phosphate [cytosol] + Pyruvate [cytosol] | several | - | (Avin_21450 or Avin_21460) and Avin_21470 and Avin_44520 | -
Acetaldehyde reversible transport (periplasm) | Acetaldehyde [periplasm] <-> Acetaldehyde [cytosol] | several | - | Avin_08700 or Avin_15120 or Avin_30580 or Avin_42130 | -
Acetate reversible transport via proton symport (periplasm) | H+ [periplasm] + Acetate [periplasm] <-> H+ [cytosol] + Acetate [cytosol] | several | - | Avin_25230 or Avin_35030 | -
Na+/Acetate symport (periplasm) | Sodium [periplasm] + Acetate [periplasm] -> Acetate [cytosol] + Sodium [cytosol] | several | - | Avin_25230 or Avin_35030 | -
Adenine transport via proton symport (reversible) (periplasm) | H+ [periplasm] + Adenine [periplasm] <-> H+ [cytosol] + Adenine [cytosol] | several | - | Avin_29700 or Avin_07810 or Avin_07810 | -
Adenosine transport in via proton symport (periplasm) | H+ [periplasm] + Adenosine [periplasm] -> H+ [cytosol] + Adenosine [cytosol] | several | - | Avin_17440 | -
L-alanine transport via ABC system (periplasm) | ATP [cytosol] + H2O [cytosol] + L-Alanine [periplasm] -> H+ [cytosol] + ADP [cytosol] + Phosphate [cytosol] + L-Alanine [cytosol] | several | - | Avin_19610 or Avin_26090 or (Avin_43710 and Avin_19630) or (Avin_26110 and Avin_19620) or (Avin_26100 and Avin_19650) or (Avin_26140 and Avin_19640) or Avin_26120 | -
D-allose transport via ABC system (periplasm) | D-Allose [periplasm] + ATP [cytosol] + H2O [cytosol] -> H+ [cytosol] + D-Allose [cytosol] + ADP [cytosol] + Phosphate [cytosol] | several | - | (Avin_50310 or Avin_22100) and (Avin_22090 or Avin_50300) and (Avin_04030 or Avin_37920 or Avin_49230 or Avin_50320 or Avin_51630) | -
Allantoin transport in via proton symport (periplasm) | H+ [periplasm] + Allantoin [periplasm] <-> H+ [cytosol] + Allantoin [cytosol] | several | - | - | -
L-arabinose transport via ABC system (periplasm) | ATP [cytosol] + H2O [cytosol] + L-Arabinose [periplasm] -> H+ [cytosol] + ADP [cytosol] + Phosphate [cytosol] + L-Arabinose [cytosol] | several | 3.6.3.17 | (Avin_50310 or Avin_22100) and (Avin_22090 or Avin_50300) and (Avin_04030 or Avin_37920 or Avin_49230 or Avin_50320 or Avin_51630) | -
Hypoxanthine transport (periplasm) | Hypoxanthine [periplasm] <-> Hypoxanthine [cytosol] | several | - | Avin_07810 | -
Nicotinic acid uptake (periplasm) | Nicotinate [periplasm] -> Nicotinate [cytosol] | several | - | - | -
Carnitine/butyrobetaine antiporter (periplasm) | Gamma-butyrobetaine [cytosol] + L-Carnitine [periplasm] -> Gamma-butyrobetaine [periplasm] + L-Carnitine [cytosol] | several | - | - | -
L-carnitine outward transport (H+ antiport) | H+ [periplasm] + L-Carnitine [periplasm] <-> H+ [cytosol] + L-Carnitine [cytosol] | several | - | Avin_24920 | -
Deoxyguanosine transport in via proton symport (periplasm) | H+ [periplasm] + Deoxyguanosine [periplasm] -> H+ [cytosol] + Deoxyguanosine [cytosol] | several | - | Avin_23770 or Avin_17440 | -
Deoxyinosine transport in via proton symport (periplasm) | Deoxyinosine [periplasm] + H+ [periplasm] -> H+ [cytosol] + Deoxyinosine [cytosol] | several | - | Avin_23770 or Avin_17440 | -
Deoxyuridine transport in via proton symport (periplasm) | H+ [periplasm] + Deoxyuridine [periplasm] -> H+ [cytosol] + Deoxyuridine [cytosol] | several | - | Avin_17440 or Avin_23770 | -
D-fructose transport via PEP:Pyr PTS (periplasm) | Phosphoenolpyruvate [cytosol] + D-Fructose [periplasm] -> D-Fructose 1-phosphate [cytosol] + Pyruvate [cytosol] | several | - | Avin_12210 and Avin_12190 | -
L-fucose transport via proton symport (periplasm) | H+ [periplasm] + L-Fucose [periplasm] <-> H+ [cytosol] + L-Fucose [cytosol] | several | - | Avin_03600 or Avin_04150 or Avin_17660 | -
Fumarate transport via proton symport (2 H) (periplasm) | Fumarate [periplasm] + 2 H+ [periplasm] -> 2 H+ [cytosol] + Fumarate [cytosol] | several | - | Avin_18040 or (Avin_03630 and Avin_03650 and Avin_03680 and Avin_18010) | -
Cytosine transport in via proton symport (periplasm) | H+ [periplasm] + Cytosine [periplasm] -> H+ [cytosol] + Cytosine [cytosol] | several | - | Avin_29820 | -
Cyanate transport via proton symport (periplasm) | H+ [periplasm] + Cyanate [periplasm] -> H+ [cytosol] + Cyanate [cytosol] | several | - | - | -
Cytidine transport in via proton symport (periplasm) | H+ [periplasm] + Cytidine [periplasm] -> H+ [cytosol] + Cytidine [cytosol] | several | - | Avin_17440 | -
Deoxyadenosine transport in via proton symport (periplasm) | H+ [periplasm] + Deoxyadenosine [periplasm] -> H+ [cytosol] + Deoxyadenosine [cytosol] | several | - | Avin_17440 or Avin_23770 | -
Deoxycytidine transport in via proton symport (periplasm) | Deoxycytidine [periplasm] + H+ [periplasm] -> H+ [cytosol] + Deoxycytidine [cytosol] | several | - | Avin_17440 or Avin_23770 | -
2-dehydro-3-deoxy-D-gluconate transport via proton symport, reversible (periplasm) | H+ [periplasm] + 2-Dehydro-3-deoxy-D-gluconate [periplasm] <-> H+ [cytosol] + 2-Dehydro-3-deoxy-D-gluconate [cytosol] | several | - | - | -
Cobinamide transport via ABC system (uptake, periplasm) | Cobinamide [periplasm] + ATP [cytosol] + H2O [cytosol] -> H+ [cytosol] + ADP [cytosol] + Phosphate [cytosol] + Cobinamide [cytosol] | several | 3.6.3.33 | Avin_06810 and Avin_07860 and Avin_26440 and Avin_27480 | -
Butyrate transport via proton symport, reversible (periplasm) | H+ [periplasm] + Butyrate (n-C4:0) [periplasm] <-> H+ [cytosol] + Butyrate (n-C4:0) [cytosol] | several | - | Avin_33780 | -
Butanesulfonate transport via ABC system (periplasm) | ATP [cytosol] + Butanesulfonate [periplasm] + H2O [cytosol] -> H+ [cytosol] + ADP [cytosol] + Phosphate [cytosol] + Butanesulfonate [cytosol] | several | - | Avin_21600 or Avin_22520 or Avin_29400 or (Avin_30490 and Avin_14700) or Avin_21300 or Avin_21610 or Avin_22550 or Avin_23060 or Avin_29410 or Avin_30480 or Avin_30910 or Avin_31130 or Avin_31750 or (Avin_48750 and Avin_21720) or Avin_30510 or Avin_31680 or Avin_40070 or Avin_08090 or Avin_14020 or Avin_21300 or Avin_21980 or Avin_44540 | -
Ethanesulfonate transport via ABC system (periplasm) | ATP [cytosol] + H2O [cytosol] + Ethanesulfonate [periplasm] -> H+ [cytosol] + ADP [cytosol] + Phosphate [cytosol] + Ethanesulfonate [cytosol] | several | - | Avin_21600 or Avin_22520 or Avin_29400 or (Avin_30490 and Avin_14700) or Avin_21300 or Avin_21610 or Avin_22550 or Avin_23060 or Avin_29410 or Avin_30480 or Avin_30910 or Avin_31130 or Avin_31750 or (Avin_48750 and Avin_21720) or Avin_30510 or Avin_31680 or Avin_40070 | -
Enterochelin transport (secretion) | H+ [periplasm] + Enterochelin [cytosol] -> H+ [cytosol] + Enterochelin [periplasm] | several | - | - | -
Putrescine transport in via proton symport | Putrescine [periplasm] + H+ [periplasm] -> H+ [cytosol] + Putrescine [cytosol] | several | - | Avin_48730 or Avin_48740 or Avin_48750 or Avin_48760 | -
Putrescine/ornithine antiporter (periplasm) | Putrescine [periplasm] + Ornithine [cytosol] <-> Ornithine [periplasm] + Putrescine [cytosol] | several | - | - | -
Ornithine transport via ABC system (periplasm) | ATP [cytosol] + Ornithine [periplasm] + H2O [cytosol] -> H+ [cytosol] + ADP [cytosol] + Phosphate [cytosol] + Ornithine [cytosol] | several | 3.6.3.21 | Avin_21470 | -
Arginine/ornithine antiporter (periplasm) | Ornithine [cytosol] + L-Arginine [periplasm] <-> L-Arginine [cytosol] + Ornithine [periplasm] | several | - | - | -
Arginine/agmatine antiport (periplasm) | Agmatine [cytosol] + L-Arginine [periplasm] <-> L-Arginine [cytosol] + Agmatine [periplasm] | several | - | - | -
L-arginine transport out via proton antiport (cytoplasm to periplasm) | L-Arginine [cytosol] + H+ [periplasm] -> H+ [cytosol] + L-Arginine [periplasm] | several | - | Avin_45460 or Avin_45480 | -
L-arginine transport via ABC system (periplasm) | ATP [cytosol] + H2O [cytosol] + L-Arginine [periplasm] -> H+ [cytosol] + L-Arginine [cytosol] + ADP [cytosol] + Phosphate [cytosol] | several | 3.6.3.21 | (Avin_21450 or Avin_21460) and Avin_21470 and Avin_44520 | -
Sulfoacetate transport via ABC system (periplasm) | ATP [cytosol] + H2O [cytosol] + Sulfoacetate [periplasm] -> H+ [cytosol] + Sulfoacetate [cytosol] + ADP [cytosol] + Phosphate [cytosol] | several | - | Avin_21600 or Avin_22520 or Avin_29400 or (Avin_30490 and Avin_14700) or Avin_21300 or Avin_21610 or Avin_22550 or Avin_23060 or Avin_29410 or Avin_30480 or Avin_30910 or Avin_31130 or Avin_31750 or (Avin_48750 and Avin_21720) or Avin_30510 or Avin_31680 or Avin_40070 | -
Protoheme transport via ABC system (periplasm) | ATP [cytosol] + H2O [cytosol] + Protoheme [cytosol] -> H+ [cytosol] + Protoheme [periplasm] + ADP [cytosol] + Phosphate [cytosol] | several | 3.6.3.41 | Avin_30360 and Avin_30370 and Avin_30380 and Avin_30390 and Avin_30400 and Avin_30410 and Avin_30420 and Avin_30430 and Avin_30440 and Avin_30450 | -
L-methionine S-oxide transport via ABC system (periplasm) | ATP [cytosol] + L-Methionine Sulfoxide [periplasm] + H2O [cytosol] -> H+ [cytosol] + ADP [cytosol] + Phosphate [cytosol] + L-Methionine Sulfoxide [cytosol] | several | - | Avin_29240 or Avin_13980 | -
Cronobetaine outward transport (H+ antiport) | Crotonobetaine [periplasm] + H+ [periplasm] <-> H+ [cytosol] + Crotonobetaine [cytosol] | several | - | Avin_24920 | -
Phenylacetaldehyde reversible transport via proton symport (periplasm) | H+ [periplasm] + Phenylacetaldehyde [periplasm] <-> H+ [cytosol] + Phenylacetaldehyde [cytosol] | several | - | - | -
Lipoate transport via proton symport (periplasm) | H+ [periplasm] + Lipoate [periplasm] -> H+ [cytosol] + Lipoate [cytosol] | several | - | - | -
Na+/myo-inositol symporter (periplasm) | Sodium [periplasm] + Myo-Inositol [periplasm] -> Myo-Inositol [cytosol] + Sodium [cytosol] | several | - | Avin_35230 | -
L-methionine R-oxide transport via ABC system (periplasm) | ATP [cytosol] + L-methionine-R-sulfoxide [periplasm] + H2O [cytosol] -> H+ [cytosol] + ADP [cytosol] + Phosphate [cytosol] + L-methionine-R-sulfoxide [cytosol] | several | - | Avin_29240 or Avin_13980 | -
Formaldehyde transport via diffusion (periplasm) | Formaldehyde [periplasm] <-> Formaldehyde [cytosol] | several | - | - | -
Isethionate transport via ABC system (periplasm) | Isethionic acid [periplasm] + ATP [cytosol] + H2O [cytosol] -> H+ [cytosol] + ADP [cytosol] + Phosphate [cytosol] + Isethionic acid [cytosol] | several | - | ((Avin_21970 or Avin_30880 or Avin_30920) and (Avin_21980 or Avin_30910) and (Avin_21990 or Avin_30900)) or ((Avin_21720 or Avin_30510) and Avin_30480 and Avin_30490) or Avin_08100 or Avin_08130 or Avin_08170 or Avin_21600 or Avin_22500 or Avin_22520 or Avin_22530 or Avin_43900 | -
Methanesulfonate transport via ABC system (periplasm) | ATP [cytosol] + H2O [cytosol] + Methanesulfonate [periplasm] -> H+ [cytosol] + ADP [cytosol] + Phosphate [cytosol] + Methanesulfonate [cytosol] | several | - | Avin_14700 or Avin_21300 or Avin_21610 or Avin_22550 or Avin_23060 or Avin_29410 or Avin_30480 or Avin_30910 or Avin_31130 or Avin_31750 or (Avin_48750 and Avin_21720) or Avin_30510 or Avin_31680 or (Avin_40070 and Avin_21600) or Avin_22520 or Avin_29400 or Avin_30490 | -
Shikimate transport in via proton symport (periplasm) | H+ [periplasm] + Shikimate [periplasm] -> H+ [cytosol] + Shikimate [cytosol] | several | - | Avin_03770 or Avin_05800 or Avin_05840 or Avin_07080 or Avin_07690 or Avin_16310 or Avin_16360 or Avin_17740 or Avin_21230 or Avin_22510 or Avin_25090 or Avin_25970 or Avin_26820 or Avin_32660 or Avin_32890 or Avin_33770 or Avin_34670 or Avin_35500 or Avin_35770 or Avin_35870 or Avin_35900 or Avin_38000 or Avin_39950 or Avin_42320 or Avin_45070 or Avin_45180 or Avin_46710 or Avin_48020 or Avin_49260 or Avin_49890 or Avin_51110 or Avin_51290 | -
Coprogen transport via ABC system (periplasm) | ATP [cytosol] + H2O [cytosol] + Coprogen [periplasm] -> H+ [cytosol] + ADP [cytosol] + Phosphate [cytosol] + Coprogen [cytosol] | several | - | Avin_02230 or Avin_17690 or Avin_21530 or Avin_25550 or Avin_40210 | -
L-idonate transport via proton symport, reversible (periplasm) | H+ [periplasm] + L-Idonate [periplasm] <-> H+ [cytosol] + L-Idonate [cytosol] | several | 3.6.3 | Avin_22470 | -
Indole transport via proton symport, irreversible (periplasm) | H+ [cytosol] + Indole [cytosol] -> H+ [periplasm] + Indole [periplasm] | several | - | Avin_14340 or Avin_14350 or Avin_18570 or Avin_28790 or Avin_28810 or Avin_33870 or Avin_44060 or (Avin_51550 and Avin_01880) or Avin_14330 or Avin_28820 or Avin_33860 or Avin_44050 or (Avin_51520 and Avin_16260) | -
Inosine transport in via proton symport (periplasm) | H+ [periplasm] + Inosine [periplasm] -> H+ [cytosol] + Inosine [cytosol] | several | - | Avin_17440 or Avin_35500 | -
L-Lyxose transport via proton symport (periplasm) | H+ [periplasm] + L-Lyxose [periplasm] -> H+ [cytosol] + L-Lyxose [cytosol] | several | - | Avin_09150 | -
L-leucine transport via ABC system (periplasm) | ATP [cytosol] + H2O [cytosol] + L-Leucine [periplasm] -> H+ [cytosol] + ADP [cytosol] + Phosphate [cytosol] + L-Leucine [cytosol] | several | - | Avin_19620 or (Avin_26100 and Avin_19650) or (Avin_26140 and Avin_19640) or (Avin_26120 and Avin_19610) or Avin_26090 or (Avin_43710 and Avin_19630) or Avin_26110 or Avin_19650 or (Avin_26140 and Avin_19630) or (Avin_26110 and Avin_19620) or (Avin_26100 and Avin_19640) or (Avin_26120 and Avin_19610) or Avin_43710 | -
L-lactate reversible transport via proton symport (periplasm) | H+ [periplasm] + L-Lactate [periplasm] <-> H+ [cytosol] + L-Lactate [cytosol] | several | - | Avin_43070 or Avin_43260 | -
Malate transport via proton symport (2 H) (periplasm) | 2 H+ [periplasm] + L-Malate [periplasm] -> 2 H+ [cytosol] + L-Malate [cytosol] | several | - | Avin_09460 or Avin_31210 or Avin_33260 | -
Maltose transport via ABC system (periplasm) | Maltose [periplasm] + ATP [cytosol] + H2O [cytosol] -> H+ [cytosol] + Maltose [cytosol] + ADP [cytosol] + Phosphate [cytosol] | several | 3.6.3.19 | (Avin_08090 or Avin_22550 or Avin_31130 or Avin_44540) and (Avin_21350 or Avin_29280) | -
Maltohexaose transport via ABC system (periplasm) | ATP [cytosol] + H2O [cytosol] + Maltohexaose [periplasm] -> H+ [cytosol] + ADP [cytosol] + Phosphate [cytosol] + Maltohexaose [cytosol] | several | - | (Avin_08090 or Avin_22550 or Avin_31130 or Avin_44540) and (Avin_21350 or Avin_29280) | -
Maltopentaose transport via ABC system (periplasm) | ATP [cytosol] + H2O [cytosol] + Maltopentaose [periplasm] -> H+ [cytosol] + ADP [cytosol] + Phosphate [cytosol] + Maltopentaose [cytosol] | several | - | (Avin_08090 or Avin_22550 or Avin_31130 or Avin_44540) and (Avin_21350 or Avin_29280) | -
Maltotriose transport via ABC system (periplasm) | ATP [cytosol] + Maltotriose [periplasm] + H2O [cytosol] -> H+ [cytosol] + ADP [cytosol] + Phosphate [cytosol] + Maltotriose [cytosol] | several | 3.6.3 | (Avin_08090 or Avin_22550 or Avin_31130 or Avin_44540) and (Avin_21350 or Avin_29280) | -
Maltotetraose transport via ABC system (periplasm) | Maltotetraose [periplasm] + ATP [cytosol] + H2O [cytosol] -> H+ [cytosol] + ADP [cytosol] + Phosphate [cytosol] + Maltotetraose [cytosol] | several | 3.6.3 | (Avin_08090 or Avin_22550 or Avin_31130 or Avin_44540) and (Avin_21350 or Avin_29280) | -
Mannose-6-phosphate transport via phosphate antiport (periplasm) | D-Mannose 6-phosphate [periplasm] + 2 Phosphate [cytosol] -> D-Mannose 6-phosphate [cytosol] + 2 Phosphate [periplasm] | several | - | Avin_51290 | -
2-O-alpha-mannosyl-D-glycerate transport via PEP:Pyr PTS (periplasm) | Phosphoenolpyruvate [cytosol] + 2(alpha-D-Mannosyl)-D-glycerate [periplasm] -> 2(alpha-D-Mannosyl-6-phosphate)-D-glycerate [cytosol] + Pyruvate [cytosol] | several | - | Avin_12750 and Avin_12210 and Avin_12190 | -
Melibiose transport in via symport (periplasm) | H+ [periplasm] + Melibiose [periplasm] -> H+ [cytosol] + Melibiose [cytosol] | several | - | Avin_51420 or Avin_27130 | -
L-rhamnose transport via proton symport (periplasm) | H+ [periplasm] + L-Rhamnose [periplasm] -> H+ [cytosol] + L-Rhamnose [cytosol] | several | - | Avin_09150 | -
Mannitol transport via PEP:Pyr PTS (periplasm) | Phosphoenolpyruvate [cytosol] + D-Mannitol [periplasm] -> D-Mannitol 1-phosphate [cytosol] + Pyruvate [cytosol] | several | - | Avin_12750 and Avin_12190 and Avin_12210 and Avin_12770 | -
NMN permease (periplasm) | NMN [periplasm] -> NMN [cytosol] | several | - | - | -
Pantothenate sodium symporter (periplasm) | (R)-Pantothenate [periplasm] + Sodium [periplasm] -> (R)-Pantothenate [cytosol] + Sodium [cytosol] | several | - | - | -
D-methionine transport via ABC system (periplasm) | ATP [cytosol] + H2O [cytosol] + D-Methionine [periplasm] -> H+ [cytosol] + D-Methionine [cytosol] + ADP [cytosol] + Phosphate [cytosol] | several | - | (Avin_31530 and Avin_31520) or Avin_44540 | -
L-proline transport via ABC system (periplasm) | ATP [cytosol] + L-Proline [periplasm] + H2O [cytosol] -> H+ [cytosol] + ADP [cytosol] + Phosphate [cytosol] + L-Proline [cytosol] | several | - | Avin_50610 | -

Subsystem: Transport, Inner Membrane